One subsystem of AGORA2 Streptococcus sanguinis SK405, a genome-scale metabolic model of Streptococcus sanguinis SK405, version 2.01: 3 reactions and 3 genes.

- ATP + Dimethylallyl diphosphate + H+ <=> Isopentenyladenosine-5-triphosphate + Diphosphate in the cytosol. 2-Isopentenyl-diphosphate:ATP delta2-isopentenyltransferase, encoded by folP [WP_002901699.1] or HMPREF9390_RS00285.
- O-Acetyl-L-serine + trans-Zeatin <=> Acetate + H+ + Lupinate in the cytosol. O-Acetyl-L-serine acetate-lyase (adding N6-substituted adenine), encoded by WP_002901052.1.
- ADP + Dimethylallyl diphosphate + H+ <=> Isopnetenyladenosine-5-diphosphate + Diphosphate in the cytosol. 2-Isopentenyl-diphosphate:ADP delta2-isopentenyltransferase, encoded by folP [WP_002901699.1] or HMPREF9390_RS00285.

Subsystem: Zeatin biosynthesis